Path2Models BMID000000140503: Limonene and pinene degradation
Organism: Novosphingobium aromaticivorans (strain DSM 12444)
5 reactions and 10 genes.
The model assigns no subsystems; reactions are grouped by the KEGG pathway of their KEGG reaction, so a group may be only a fragment of its pathway. Arrows are two-way because the pipeline did not curate directions.

1. alpha-Pinene dehydrogenase, EC 1.14.-.-
   H2O + Myrtenol + an oxidized electron acceptor <-> AH2 + dioxygen + alpha-pinene  (intracellular)
   Genes: Saro_2451

2. alpha-Pinene monooxygenase, EC 1.14.-.-
   H2O + pinocarveol <-> 2 H(+) + dioxygen + alpha-pinene + 2 e(-)  (intracellular)
   Genes: Saro_2451

3. Aldehyde:NAD+ oxidoreductase, EC 1.2.1.3
   H2O + perillyl aldehyde + NAD(+) <-> 2 H(+) + NADH(2-) + perillate  (intracellular)
   Genes: Saro_1104 or Saro_1197 or Saro_2503 or Saro_2869

4. trans-2-Methyl-5-isopropylhexa-2,5-dienoyl-CoA hydro-lyase, EC 4.2.1.17
   3-Hydroxy-2,6-dimethyl-5-methylene-heptanoyl-CoA <-> trans-2-Methyl-5-isopropylhexa-2,5-dienoyl-CoA + H2O  (intracellular)
   Genes: Saro_0859 or Saro_1283 or Saro_1417 or Saro_3753 or Saro_3755

5. cis-2-Methyl-5-isopropylhexa-2,5-dienoyl-CoA hydro-lyase, EC 4.2.1.17
   3-Hydroxy-2,6-dimethyl-5-methylene-heptanoyl-CoA <-> cis-2-Methyl-5-isopropylhexa-2,5-dienoyl-CoA + H2O  (intracellular)
   Genes: Saro_0859 or Saro_1283 or Saro_1417 or Saro_3753 or Saro_3755

Genes: Saro_2451, Saro_1104, Saro_1197, Saro_2503, Saro_2869, Saro_0859, Saro_1283, Saro_1417, Saro_3753, Saro_3755